# One carbon pool by folate - Edwardsiella piscicida C07-087
KEGG pathway etc00670
Organism: Edwardsiella piscicida C07-087 (Prokaryotes > Bacteria > Enterobacteria > Edwardsiella)
Projected from a reference pathway through KEGG orthologs, so not all of it need apply to this organism.
Class: Metabolism > Metabolism of cofactors and vitamins

## C1-unit interconversion, prokaryotes (module M00140, complete in this genome)
Step 1: Tetrahydrofolate <=> 5,10-Methylenetetrahydrofolate. 5,10-Methylenetetrahydrofolate + Glycine + H2O <=> Tetrahydrofolate + L-Serine (R00945, EC 2.1.2.1). Catalysed by glycine hydroxymethyltransferase: glyA (ETAC_13590).
Step 2: 5,10-Methylenetetrahydrofolate <=> 5,10-Methenyltetrahydrofolate. 5,10-Methylenetetrahydrofolate + NADP+ <=> 5,10-Methenyltetrahydrofolate + NADPH (R01220, EC 1.5.1.5). Catalysed by methylenetetrahydrofolate dehydrogenase (NADP+) / methenyltetrahydrofolate cyclohydrolase: ETAC_13025.
Step 3: 5,10-Methenyltetrahydrofolate <=> 10-Formyltetrahydrofolate. 5,10-Methenyltetrahydrofolate + H2O <=> 10-Formyltetrahydrofolate + H+ (R01655, EC 3.5.4.9). Catalysed by methylenetetrahydrofolate dehydrogenase (NADP+) / methenyltetrahydrofolate cyclohydrolase: ETAC_13025.
Step 4: 10-Formyltetrahydrofolate <=> Tetrahydrofolate. Tetrahydrofolate + Formate + ATP <=> ADP + Orthophosphate + 10-Formyltetrahydrofolate (R00943, EC 6.3.4.3). Catalysed by formate--tetrahydrofolate ligase: ETAC_07815.

## Cysteine biosynthesis, homocysteine + serine => cysteine (module M00338, complete in this genome)
Step 1: L-Serine + L-Homocysteine => L-Cystathionine. L-Serine + L-Homocysteine <=> L-Cystathionine + H2O (R01290, EC 4.2.1.22). Catalysed by cystathionine beta-synthase: ETAC_08810.
Step 2: L-Cystathionine => L-Cysteine. L-Cystathionine + H2O <=> L-Cysteine + Ammonia + 2-Oxobutanoate (R01001, EC 4.4.1.1). Catalysed by cystathionine gamma-lyase: ETAC_08815.

## Further reactions
* L-Methionine => S-Adenosyl-L-methionine. Orthophosphate + Diphosphate + S-Adenosyl-L-methionine <=> ATP + L-Methionine + H2O (R00177, EC 2.5.1.6). Catalysed by S-adenosylmethionine synthetase: ETAC_14265.
* 5-Methyltetrahydrofolate <=> Tetrahydrofolate. 5-Methyltetrahydrofolate + L-Homocysteine <=> Tetrahydrofolate + L-Methionine (R00946, EC 2.1.1.13). Catalysed by 5-methyltetrahydrofolate--homocysteine methyltransferase: metH (ETAC_00845).
* Tetrahydrofolate <=> 5,10-Methylenetetrahydrofolate. [Protein]-S8-aminomethyldihydrolipoyllysine + Tetrahydrofolate <=> Dihydrolipoylprotein + 5,10-Methylenetetrahydrofolate + Ammonia (R04125, EC 2.1.2.10). Catalysed by glycine cleavage system T protein (aminomethyltransferase): ETAC_14160.
* 5,10-Methylenetetrahydrofolate <=> Dihydrofolate. dUMP + 5,10-Methylenetetrahydrofolate <=> Dihydrofolate + dTMP (R02101, EC 2.1.1.45). Catalysed by thymidylate synthase: ETAC_03395.
* Dihydrofolate <=> Tetrahydrofolate. Tetrahydrofolate + NAD+ <=> Dihydrofolate + NADH + H+ (R00936, EC 1.5.1.3). Catalysed by dihydrofolate reductase: folA (ETAC_02885); dihydromonapterin reductase / dihydrofolate reductase: ETAC_08045.
* Dihydrofolate <=> Tetrahydrofolate. Tetrahydrofolate + NADP+ <=> Dihydrofolate + NADPH + H+ (R00939, EC 1.5.1.3). Catalysed by dihydrofolate reductase: folA; dihydromonapterin reductase / dihydrofolate reductase: ETAC_08045.
* 5,10-Methylenetetrahydrofolate => 5-Methyltetrahydrofolate. 5-Methyltetrahydrofolate + NAD+ <=> 5,10-Methylenetetrahydrofolate + NADH + H+ (R07168, EC 1.5.1.54). Catalysed by methylenetetrahydrofolate reductase (NADH): metF (ETAC_16750).
* 5,10-Methenyltetrahydrofolate => Folinic acid. Folinic acid <=> 5,10-Methenyltetrahydrofolate + H2O (R02300, EC 2.1.2.10). Catalysed by glycine cleavage system T protein (aminomethyltransferase): ETAC_14160.
* Folinic acid => 5,10-Methenyltetrahydrofolate. ATP + Folinic acid + H+ <=> ADP + Orthophosphate + 5,10-Methenyltetrahydrofolate (R02301, EC 6.3.3.2). Catalysed by 5-formyltetrahydrofolate cyclo-ligase: ETAC_14190.
* 5,10-Methenyltetrahydrofolate => Tetrahydrofolate. 5'-Phosphoribosylglycinamide + 5,10-Methenyltetrahydrofolate + H2O <=> 5'-Phosphoribosyl-N-formylglycinamide + Tetrahydrofolate (R04326, EC 2.1.2.2). Catalysed by phosphoribosylglycinamide formyltransferase 1: ETAC_05180.
* 10-Formyltetrahydrofolate => Tetrahydrofolate. 10-Formyltetrahydrofolate + H2O <=> Formate + Tetrahydrofolate (R00944, EC 3.5.1.10). Catalysed by formyltetrahydrofolate deformylase: ETAC_07050.
* 10-Formyltetrahydrofolate <=> Tetrahydrofolate. 10-Formyltetrahydrofolate + 5'-Phosphoribosylglycinamide <=> Tetrahydrofolate + 5'-Phosphoribosyl-N-formylglycinamide (R04325, EC 2.1.2.2). Catalysed by phosphoribosylglycinamide formyltransferase 1: ETAC_05180.
* 10-Formyltetrahydrofolate <=> Tetrahydrofolate. 10-Formyltetrahydrofolate + 1-(5'-Phosphoribosyl)-5-amino-4-imidazolecarboxamide <=> Tetrahydrofolate + 1-(5'-Phosphoribosyl)-5-formamido-4-imidazolecarboxamide (R04560, EC 2.1.2.3). Catalysed by phosphoribosylaminoimidazolecarboxamide formyltransferase / IMP cyclohydrolase: ETAC_00780.
* Folate => Tetrahydrofolate. Tetrahydrofolate + 2 NAD+ <=> Folate + 2 NADH + 2 H+ (R00937, EC 1.5.1.3). Catalysed by dihydrofolate reductase: folA.
* Folate => Tetrahydrofolate. Tetrahydrofolate + 2 NADP+ <=> Folate + 2 NADPH + 2 H+ (R00940, EC 1.5.1.3). Catalysed by dihydrofolate reductase: folA.
* Folate <=> Dihydrofolate. Dihydrofolate + NAD+ <=> Folate + NADH + H+ (R02235, EC 1.5.1.3). Catalysed by dihydrofolate reductase: folA.
* Folate <=> Dihydrofolate. Dihydrofolate + NADP+ <=> Folate + NADPH + H+ (R02236, EC 1.5.1.3). Catalysed by dihydrofolate reductase: folA.

## Other genes on the map
* ETAC_14150: glycine dehydrogenase [K00281; EC 1.4.4.2]
* ETAC_03205: dihydrolipoamide dehydrogenase [K00382; EC 1.8.1.4]
* ETAC_16715: dihydrolipoamide dehydrogenase [K00382; EC 1.8.1.4]
* ETAC_14155: Glycine cleavage system H protein [K02437]

## Modules complete in this genome
* Tetrahydrofolate biosynthesis, GTP => THF (M00126)
* C1-unit interconversion, prokaryotes (M00140)
* Cysteine biosynthesis, homocysteine + serine => cysteine (M00338)
* Glycine cleavage system (M00621)
